AGORA 1.03 Campylobacter showae CSUNSWCD: Biotin metabolism
Organism: Campylobacter showae CSUNSWCD
4 reactions and 4 genes.

1. Biotin sulfoxide reductase
   d-biotin d-sulfoxide + H+ + NADH → Biotin + H2O + NAD+  (cytosol)
   Genes: g.25852.CDS.2362

2. Biotin sulfoxide reductase, EC 1.-.-.-
   d-biotin d-sulfoxide + H+ + NADPH → Biotin + H2O + NADP+  (cytosol)
   Genes: g.25852.CDS.2362

3. biotin-carboxyl-carrier-protein:carbon-dioxide ligase (ADP-forming)
   Holocarboxylase (biotin covalent bound to Lys residue of apoC) + ATP + Bicarbonate → ADP + Carboxybiotin-carboxyl-carrier protein + H+ + phosphate  (cytosol)
   Genes: g.25852.CDS.2413 and unknown gene and g.25852.CDS.2347 and unknown gene

4. Biotin synthase, EC 2.8.1.6
   S-Adenosyl-L-methionine + Dethiobiotin + Sulfur → Biotin + 5-Deoxyadenosine + H+ + L-methionine  (cytosol)
   Genes: 1244083.3.peg.2328

Genes: g.25852.CDS.2362, g.25852.CDS.2413, g.25852.CDS.2347, 1244083.3.peg.2328